# Sulfur cycle - Mesobacillus jeotgali
KEGG pathway mjo01320
Organism: Mesobacillus jeotgali (Prokaryotes > Bacteria > Bacilli > Mesobacillus)
Derived from the reference map by orthology, which does not show that the pathway is active here.
Class: Pathway map

Sulfur is one of the six most common chemical elements CHNOPS that constitute living organisms. This map shows a biogeochemical cycle of sulfur compounds and how different microorganisms are responsible for chemical transformations under different environments including atmospheric, hydrospheric and lithospheric environments. Details of chemical reactions and responsible enzymes are shown in map00920 for Sulfur metabolism. Here chemical transformations are represented by KEGG modules, including sulfur reduction from elemental sulfur to hydrogen sulfide by sulfur-reducing bacteria and archaea, sulfide oxidation from hydrogen sulfide to elemental sulfur by sulfur-oxidizing phototrophs, sulfur oxidataion from thiosulfate to sulfate by sulfur-oxidizing chemotrophs, dissimilatory sulfate reduction by sulfate-reducing bacteria and archaea, and assimilatory sulfate reduction by both prokaryotes and eukaryotes excluding animals.

## Reactions
- Thiosulfate => Tetrathionate. 2 Thiosulfate + 2 Ferricytochrome c <=> Tetrathionate + 2 Ferrocytochrome c (R00029, EC 1.8.2.2). Catalysed by thiosulfate dehydrogenase: FOF60_02475, FOF60_14665.
- Hydrogen sulfide => L-Cysteine. O-Acetyl-L-serine + Hydrogen sulfide <=> L-Cysteine + Acetate (R00897, EC 2.5.1.47). Catalysed by cysteine synthase: cysK (FOF60_00440), cysK (FOF60_19010).

## Modules complete in this genome
- Cysteine biosynthesis, serine => cysteine (M00021)
